One subsystem of AGORA2 Bifidobacterium animalis subsp lactis B420, a genome-scale metabolic model of Bifidobacterium animalis subsp lactis B420, version 2.01: 18 reactions and 25 genes.

1. 5-deoxyadenosine nuclosidase
   5-Deoxyadenosine + H2O -> 5-deoxyribose + Adenine  (cytosol)

2. acetylglutamate kinase, EC 2.7.2.8
   N-acetyl-L-glutamate(2-) + ATP -> N-acetyl-L-gamma-glutamyl phosphate(3-) + ADP  (cytosol)
   Genes: 1168290.3.723_19_1.peg or 1168290.3.864.peg

3. N-acetylornithine carbamoyltransferase, EC 2.1.3.9
   N(2)-acetyl-L-ornithine + Carbamoyl phosphate -> N-Acetyl-L-citrulline + phosphate  (cytosol)
   Genes: W7Y_RS04165 or WP_004217933.1

4. acetylornithine transaminase, EC 2.6.1.11
   N(2)-acetyl-L-ornithine + 2-Oxoglutarate <-> 2-acetamido-5-oxopentanoate + L-glutamate  (cytosol)
   Genes: 1168290.3.722_7.peg

5. glutamate 5-kinase, EC 2.7.2.11
   ATP + L-glutamate -> ADP + L-Glutamate 5-phosphate  (cytosol)
   Genes: 1168290.3.310.peg

6. L-ornithine:2-oxoglutarate aminotransferase
   2-Oxoglutarate + Ornithine <-> 3,4-Dihydro-2H-Pyrrole-2-carboxylate + L-glutamate + H2O + H+  (cytosol)
   Genes: WP_004268547.1

7. L-Arginine:glycine amidinotransferase
   4-Aminobutanoate + L-arginine <-> 4-Guanidinobutanoate + Ornithine  (cytosol)
   Genes: WP_004217932.1 or W7Y_RS04170

8. L-Ornithine:2-oxo-acid aminotransferase
   2-Oxocarboxylate + Ornithine <-> L-Glutamate 5-semialdehyde + H+ + L-2-Amino acid  (cytosol)
   Genes: WP_004268547.1

9. ornithine transaminase, EC 2.6.1.13
   2-Oxoglutarate + Ornithine -> L-Glutamate 5-semialdehyde + L-glutamate  (cytosol)
   Genes: WP_004268547.1

10. L-Erythro-4-Hydroxyglutamate:2-Oxoglutarate Aminotransferase, EC 2.6.1.1
   2-Oxoglutarate + erythro-4-hydroxy-L-glutamate(1-) -> 4-hydroxy-2-oxoglutarate(2-) + L-glutamate  (cytosol)
   Genes: WP_004217642.1 or WP_004268336.1 or W7Y_RS06315 or W7Y_RS04700 or W7Y_RS01530 or WP_004218238.1 or WP_004268429.1

11. gamma-glutamyl-gamma aminobutyric acid dehydrogenase, EC 1.2.1.-
   gamma-glutamyl-gamma-butyraldehyde + H2O + NADP+ <-> gamma-glutamyl-gamma aminobutyric acid + 2 H+ + NADPH  (cytosol)
   Genes: W7Y_RS01070 or WP_004218522.1

12. Gamma-glutamyl-gamma aminobutyric acid dehydrogenase, NAD, EC 1.2.1.-
   gamma-glutamyl-gamma-butyraldehyde + H2O + NAD+ <-> gamma-glutamyl-gamma aminobutyric acid + 2 H+ + NADH  (cytosol)
   Genes: WP_004218522.1 or W7Y_RS01070

13. methylthioadenosine nucleosidase, EC 3.2.2.16
   5-Methylthioadenosine + H2O -> 5-Methylthio-D-ribose + Adenine  (cytosol)
   Genes: (WP_004268494.1 or W7Y_RS01700) and W7Y_RS01700

14. L-ProlineNADP+ 5-oxidoreductase, EC 1.5.1.2
   NADP+ + L-proline <-> 1-Pyrroline-5-carboxylate + 2 H+ + NADPH  (cytosol)
   Genes: W7Y_RS05225 or WP_004217670.1

15. L-ProlineNAD+ 5-Oxidoreductase, EC 1.5.1.2, 1.5.99.8
   NAD+ + L-proline -> 1-Pyrroline-5-carboxylate + 2 H+ + NADH  (cytosol)
   Genes: WP_004217670.1 or W7Y_RS05225

16. Spermidine:putrescine 4-aminobutyltransferase
   Putrescine + Spermidine <-> trimethylenediaminium + Homospermidine  (cytosol)
   Genes: WP_004218806.1 or (WP_004217656.1 or WP_004268811.1)

17. Putrescine:putrescine 4-aminobutyltransferase (ammonia-forming)
   2 Putrescine <-> Homospermidine + Ammonium  (cytosol)
   Genes: WP_004218806.1

18. urease, EC 3.5.1.5
   H2O + 2 H+ + Urea -> CO2 + 2 Ammonium  (cytosol)

Subsystem: Arginine and proline metabolism